KBase model GCF_000179915.2: One carbon pool by folate
Organism: Terriglobus saanensis SP1PR4
6 reactions and 4 genes.
The model file names no subsystems; reactions are grouped by the subsystem or pathway that their identifiers have in BiGG, VMH, KEGG or MetaCyc, so a group may be only a fragment of its pathway.

1. 5-methyltetrahydrofolate:NADP+ oxidoreductase (rxn00910_c0), EC 1.5.1.20
   NADP + 5-Methyltetrahydrofolate <=> NADPH + H+ + 5-10-Methylenetetrahydrofolate  (cytosol)
   Genes: ACIPR4_RS06610

2. 5,10-methylenetetrahydrofolate:NADP+ oxidoreductase (rxn00907_c0), EC 1.5.1.5
   NADP + 5-10-Methylenetetrahydrofolate <=> NADPH + 5-10-Methenyltetrahydrofolate  (cytosol)
   Genes: ACIPR4_RS02485

3. 5,10-Methenyltetrahydrofolate 5-hydrolase(decyclizing) (rxn01211_c0), EC 3.5.4.9
   H2O + 5-10-Methenyltetrahydrofolate <=> H+ + 10-Formyltetrahydrofolate  (cytosol)
   Genes: ACIPR4_RS02485

4. 5-methyltetrahydrofolate:NAD+ oxidoreductase (rxn04954_c0), EC 1.5.1.20
   NAD + 5-Methyltetrahydrofolate <=> NADH + H+ + 5-10-Methylenetetrahydrofolate  (cytosol)
   Genes: ACIPR4_RS06610

5. 5,6,7,8-Tetrahydrofolate:NADP+ oxidoreductase (rxn00686_c0), EC 1.5.1.3
   NADP + Tetrahydrofolate <=> NADPH + H+ + Dihydrofolate  (cytosol)
   Genes: ACIPR4_RS10920 or ACIPR4_RS00135

6. Dihydrofolate:NADP+ oxidoreductase (rxn01602_c0), EC 1.5.1.3
   NADP + Dihydrofolate <=> NADPH + H+ + Folate  (cytosol)
   Genes: ACIPR4_RS10920 or ACIPR4_RS00135